Model Exported from COBRA Toolbox (hongzhonglu/yeast_GEM_multi_omics_analysis): tRNA metabolism
Organism: Saccharomyces cerevisiae S288C
23 reactions and 24 genes.

1. alanyl-tRNA synthetase
   ATP + L-alanine + tRNA(Ala) → Ala-tRNA(Ala) + AMP + diphosphate  (cytoplasm)
   Genes: ALA1

2. arginyl-tRNA synthetase
   ATP + L-arginine + tRNA(Arg) → AMP + Arg-tRNA(Arg) + diphosphate  (cytoplasm)
   Genes: YDR341C

3. Asparaginyl-tRNA synthetase
   ATP + L-asparagine + tRNA(Asn) → AMP + Asn-tRNA(Asn) + diphosphate  (cytoplasm)
   Genes: DED81

4. Aspartyl-tRNA synthetase
   ATP + L-aspartate + tRNA(Asp) → AMP + Asp-tRNA(Asp) + diphosphate  (cytoplasm)
   Genes: DPS1

5. cysteinyl-tRNA synthetase
   ATP + L-cysteine + tRNA(Cys) → AMP + Cys-tRNA(Cys) + diphosphate  (cytoplasm)
   Genes: CRS1

6. glutaminyl-tRNA synthetase
   ATP + L-glutamine + tRNA(Gln) → AMP + diphosphate + Gln-tRNA(Gln)  (cytoplasm)
   Genes: GLN4

7. glutamyl-tRNA synthetase
   ATP + L-glutamate + tRNA(Glu) → AMP + diphosphate + Glu-tRNA(Glu)  (cytoplasm)
   Genes: GUS1

8. glycyl-tRNA synthetase
   ATP + L-glycine + tRNA(Gly) → AMP + diphosphate + Gly-tRNA(Gly)  (cytoplasm)
   Genes: GRS1 or GRS2

9. histidyl-tRNA synthetase
   ATP + L-histidine + tRNA(His) → AMP + diphosphate + His-tRNA(His)  (cytoplasm)
   Genes: HTS1

10. histidyl-tRNA synthetase
   ATP + L-histidine + tRNA(His) → AMP + diphosphate + His-tRNA(His)  (cytoplasm)
   Genes: HTS1

11. isoleucyl-tRNA synthetase
   ATP + L-isoleucine + tRNA(Ile) → AMP + diphosphate + Ile-tRNA(Ile)  (cytoplasm)
   Genes: ILS1

12. leucyl-tRNA synthetase
   ATP + L-leucine + tRNA(Leu) → AMP + diphosphate + Leu-tRNA(Leu)  (cytoplasm)
   Genes: CDC60

13. lysyl-tRNA synthetase
   ATP + L-lysine + tRNA(Lys) → AMP + diphosphate + Lys-tRNA(Lys)  (cytoplasm)
   Genes: KRS1

14. methionyl-tRNA synthetase
   ATP + L-methionine + tRNA(Met) → AMP + diphosphate + Met-tRNA(Met)  (cytoplasm)
   Genes: MES1

15. phenylalanyl-tRNA synthetase
   ATP + L-phenylalanine + tRNA(Phe) → AMP + diphosphate + Phe-tRNA(Phe)  (cytoplasm)
   Genes: FRS2 and FRS1

16. prolyl-tRNA synthetase
   ATP + L-proline + tRNA(Pro) → AMP + diphosphate + Pro-tRNA(Pro)  (cytoplasm)
   Genes: YHR020W
   Note: model.S(601,719) curated (PR #222)

17. seryl-tRNA synthetase
   ATP + L-serine + tRNA(Ser) → AMP + diphosphate + Ser-tRNA(Ser)  (cytoplasm)
   Genes: SES1 or DIA4

18. threonyl-tRNA synthetase
   ATP + L-threonine + tRNA(Thr) → AMP + diphosphate + Thr-tRNA(Thr)  (cytoplasm)
   Genes: THS1

19. tryptophanyl-tRNA synthetase
   ATP + L-tryptophan + tRNA(Trp) → AMP + diphosphate + Trp-tRNA(Trp)  (cytoplasm)
   Genes: WRS1

20. tryptophanyl-tRNA synthetase
   ATP + L-tryptophan + tRNA(Trp) → AMP + diphosphate + Trp-tRNA(Trp)  (cytoplasm)
   Genes: MSW1

21. tyrosyl-tRNA synthetase
   ATP + L-tyrosine + tRNA(Tyr) → AMP + diphosphate + Tyr-tRNA(Tyr)  (cytoplasm)
   Genes: TYS1

22. valyl-tRNA synthetase
   ATP + L-valine + tRNA(Val) → AMP + diphosphate + Val-tRNA(Val)  (cytoplasm)
   Genes: VAS1

23. valyl-tRNA synthetase
   ATP + L-valine + tRNA(Val) → AMP + diphosphate + Val-tRNA(Val)  (cytoplasm)
   Genes: VAS1